# Cardiolipin Biosynthesis CL(16:0/i-17:0/i-19:0/25:0) (SMP0283198)

Organism: Mus musculus
Category: Metabolite Pathway / Metabolic

## Summary
Cardiolipin (CL) is an important component of the inner mitochondrial membrane where it constitutes about 20% of the total lipid composition. It is essential for the optimal function of numerous enzymes that are involved in mitochondrial energy metabolism (Wikipedia). Cardiolipin biosynthesis occurs mainly in the mitochondria, but there also exists an alternative synthesis route for CDP-diacylglycerol that takes place in the endoplasmic reticulum. This second route may supplement this pathway. All membrane-localized enzymes are coloured dark green in the image. First, dihydroxyacetone phosphate (or glycerone phosphate) from glycolysis is used by the cytosolic enzyme glycerol-3-phosphate dehydrogenase [NAD(+)] to synthesize sn-glycerol 3-phosphate. Second, the mitochondrial outer membrane enzyme glycerol-3-phosphate acyltransferase esterifies an acyl-group to the sn-1 position of sn-glycerol 3-phosphate to form 1-acyl-sn-glycerol 3-phosphate (lysophosphatidic acid or LPA). Third, the enzyme 1-acyl-sn-glycerol-3-phosphate acyltransferase converts LPA into phosphatidic acid (PA or 1,2-diacyl-sn-glycerol 3-phosphate) by esterifying an acyl-group to the sn-2 position of the glycerol backbone. PA is then transferred to the inner mitochondrial membrane to continue cardiolipin synthesis. Fourth, magnesium-dependent phosphatidate cytidylyltransferase catalyzes the conversion of PA into CDP-diacylglycerol. Fifth, CDP-diacylglycerol--glycerol-3-phosphate 3-phosphatidyltransferase synthesizes phosphatidylglycerophosphate (PGP). Sixth, phosphatidylglycerophosphatase and protein-tyrosine phosphatase dephosphorylates PGP to form phosphatidylglycerol (PG). Last, cardiolipin synthase catalyzes the synthesis of cardiolipin by transferring a phosphatidyl group from a second CDP-diacylglycerol to PG. It requires a divalent metal cation cofactor.

## References
PMID 3027100, PMID 3755721, PMID 3015943, PMID 1721057, PMID 16682971, PMID 16141072